Exchange/demand reaction in Helicobacter pylori UM037
Subsystem of AGORA2 Helicobacter pylori UM037, a genome-scale metabolic model of Helicobacter pylori UM037, version 2.01. It holds 126 reactions and 106 genes.
Reactions are grouped by the subsystem they have in other AGORA2 strains.

reaction | equation | compartment | EC | gene rule | PMID
Demand for ATP, Cytosolic | ATP + Water -> ADP + proton + hydrogenphosphate | cytoplasm | - | - | -
DNA replication | -> DNA replication | cytoplasm | - | unknown gene and (N198_RS13550 or WP_015644361.1) and unknown genes and N198_RS13000 and unknown genes and N198_RS12180 and (N198_RS16525 or N198_RS16520 or WP_015644396.1 or N198_RS15605 or WP_015643480.1) and unknown gene and N198_RS11680 and unknown gene and (WP_015644076.1 or N198_RS13005) and unknown gene and N198_RS10575 and (WP_015644696.1 or N198_RS12460 or N198_RS16935) and N198_RS11320 and unknown gene and N198_RS16580 and (N198_RS16120 or WP_000482429.1) and unknown genes | -
Protein biosynthesis | -> Protein biosynthesis | cytoplasm | - | N198_RS16125 and (N198_RS17305 or WP_015643881.1) and N198_RS15140 and N198_RS14385 and N198_RS12255 and N198_RS15085 and unknown gene and N198_RS15095 and N198_RS15150 and N198_RS17620 and N198_RS15155 and N198_RS11825 and N198_RS15125 and N198_RS15185 and N198_RS12335 and N198_RS12100 and N198_RS16080 and N198_RS15075 and N198_RS10585 and N198_RS15110 and N198_RS13820 and N198_RS15210 and N198_RS12260 and N198_RS15940 and N198_RS12680 and N198_RS10405 and N198_RS15090 and N198_RS15190 and N198_RS17795 and N198_RS09995 and N198_RS14230 and N198_RS12685 and N198_RS16275 and N198_RS15145 and unknown gene and N198_RS12615 and N198_RS15120 and N198_RS09770 and N198_RS15130 and N198_RS15115 and N198_RS10995 and N198_RS12410 and N198_RS16290 and N198_RS14475 and N198_RS15905 and N198_RS15080 and N198_RS12110 and N198_RS15135 and N198_RS12620 and N198_RS12715 and N198_RS12690 and N198_RS13790 and N198_RS11250 and (N198_RS14925 or WP_015644414.1) and N198_RS15195 and N198_RS16770 and N198_RS13730 and N198_RS15160 and N198_RS12925 and unknown gene and N198_RS0109760 and unknown gene and N198_RS15070 and N198_RS14565 and N198_RS16115 and N198_RS15200 and N198_RS13810 and N198_RS15105 and N198_RS12645 and N198_RS11750 and N198_RS15165 and N198_RS12440 and N198_RS17615 and N198_RS12435 and N198_RS12955 and N198_RS12095 and N198_RS11580 | -
RNA transcription | -> RNA transcription | cytoplasm | - | N198_RS10700 and (N198_RS13715 or WP_015644335.1) and N198_RS15205 and N198_RS12675 and (N198_RS12595 or WP_015644720.1) and (WP_015643661.1 or N198_RS11255) and unknown gene and N198_RS12675 and N198_RS11405 and unknown genes and N198_RS13795 and unknown gene | -
Boundary reactions, cytoplasm, leaves the system: 4-Hydroxy-benzyl alcohol; 5-deoxyribose; 5-Methylthio-D-ribose; S-Adenosyl-4-methylthio-2-oxobutanoate; Sodium; Biotin; 5-Deoxyadenosine; L-homocysteine.
Boundary reactions, cytoplasm, both ways: 4,5-dihydroxy-2,3-pentanedione; Produced biomass; Sulfur.
Boundary reactions, extracellular, both ways: 7-Aminoclonazepam; chenodeoxycholate; Acetoacetate; Adenine; Adenosylcobalamin; 2-Oxoglutarate; L-alanine; L-alanyl-L-aspartate; L-alanyl-L-glutamine; L-alanyl-L-glutamate; L-alanylglycine; L-alanyl-L-histidine; L-alanyl-L-leucine; L-alanyl-L-threonine; 7-Amino Nitrozepam; L-arginine; L-asparagine; L-aspartate; Biotin; Butyrate; benzoate; Benzamide; calcium(2+); Cadmium; L-cysteinylglycine; Chloramphenicol; Cholate; Chloride; Carbon dioxide; Co2+; Cu2+; L-cysteine; Clonazepam; deoxycholic acid; glycochenodeoxycholate; Fe2+; Fe3+; Folate; Fumarate; D-Galactose; glycocholate; D-glucose; D-gluconate; L-glutamine; L-glutamate; Glycine; Glycyl-L-asparagine; Glycyl-L-aspartate; glycine betaine; Glycerol; Gly-Cys; Glycyl-L-glutamine; Glycyl-L-glutamate; Glycylleucine; Glycyl-L-methionine; Glycylphenylalanine; Glycylproline; Glycyl-L-tyrosine; proton; Water; Hydrogen sulfide; Hg2+; L-histidine; Hypoxanthine; L-isoleucine; potassium; L-lactate; L-leucine; L-lysine; L-malate; D-Methionine; L-methionine; L-methionyl-L-alanine; L-methionine-R-sulfoxide; L-Methionine Sulfoxide; magnesium; Mn2+; Menaquinone 8; Sodium; Nicotinamide; Nitrosochloramphenicol; Ammonium; nickel; Nitrite; Nitrazepam, Benzalin, Neozepam; O2; Lead; L-phenylalanine; Protoheme; hydrogenphosphate; Pimelate; (R)-Pantothenate; Diphosphate; L-proline; Putrescine; Pyridoxine; Pyruvate; Riboflavin; L-serine; sulfate; Spermidine; Succinate; Taurine; taurocholate; taurochenodeoxycholate; Taurodeoxycholic acid; Thiamin; Thymidine; Urea; L-valine; Zinc.